blankName (saracardoso/Metabolic_Models): Vitamin B6 metabolism
Organism: Homo sapiens
11 reactions and 8 genes.

1. MAR04064, EC 3.1.3.74
   H2O + pyridoxal-phosphate -> Pi + pyridoxal  (cytosol)
   Genes: SH3BP1 or ENSG00000100101 or PHOSPHO2 or KLHL23 or PDXP
   Evidence: PMID 1322411, 14522954 Closed in the default model.

2. MAR04065, EC 2.7.1.35
   ATP + pyridoxal -> ADP + H+ + pyridoxal-phosphate  (cytosol)
   Genes: PDXK
   Evidence: PMID 6088736 Closed in the default model.

3. MAR04071, EC 1.1.3.12, 1.4.3.5
   H2O2 + pyridoxal <-> O2 + pyridoxine  (cytosol)
   Genes: PNPO
   Evidence: PMID 6088736, 9601034

4. MAR04066, EC 2.7.1.35
   ATP + pyridoxine -> ADP + H+ + pyridoxine-phosphate  (cytosol)
   Genes: PDXK
   Evidence: PMID 6088736 Closed in the default model.

5. MAR04067, EC 1.4.3.5
   O2 + pyridoxine-phosphate -> H2O2 + pyridoxal-phosphate  (cytosol)
   Genes: PNPO
   Evidence: PMID 6088736, 9601034

6. MAR08725, EC 3.1.3.74
   H2O + pyridoxine-phosphate -> Pi + pyridoxine  (cytosol)
   Genes: PHOSPHO2 or PDXP Closed in the default model.

7. MAR08102, EC 1.2.3.1
   H2O + O2 + pyridoxal -> 4-pyridoxate + H2O2  (cytosol)
   Genes: AOX1

8. MAR04068, EC 2.7.1.35
   ATP + pyridoxamine -> ADP + H+ + pyridoxamine-phosphate  (cytosol)
   Genes: PDXK
   Evidence: PMID 6088736 Closed in the default model.

9. MAR04069, EC 1.4.3.5
   H2O + O2 + pyridoxamine-phosphate -> H+ + H2O2 + NH3 + pyridoxal-phosphate  (cytosol)
   Genes: PNPO
   Evidence: PMID 6088736, 9601034 Closed in the default model.

10. MAR08724, EC 3.1.3.74
   H2O + pyridoxamine-phosphate -> Pi + pyridoxamine  (cytosol)
   Genes: PHOSPHO2 or PDXP Closed in the default model.

11. MAR04070, EC 1.4.3.5
   H2O + O2 + pyridoxamine -> H+ + H2O2 + NH3 + pyridoxal  (cytosol)
   Genes: PNPO
   Evidence: PMID 6088736, 9601034

Genes: SH3BP1, ENSG00000100101, PHOSPHO2, KLHL23, PDXP, PDXK, PNPO, AOX1